One subsystem of reduced_model_S18 (LewisLabUCSD/iCHO3K), a genome-scale metabolic model of an organism or community that the file does not name: 9 reactions and 13 genes.

reaction | equation | compartment | EC | gene rule | PMID
glutaminase (mitochondrial) | h2o + l-glutamine => ammonium + l-glutamate(1-) | mitochondrion | 1.4.1.13, 1.4.7.1, 3.5.1.2 | Gls or Gls2 | -
glutamate dehydrogenase (NAD) (mitochondrial) | h2o + l-glutamate(1-) + NAD+ <=> ammonium + H+ + 2-oxoglutarate + NADH | mitochondrion | - | Glud1 | -
glutamate dehydrogenase (NADP), mitochondrial | h2o + l-glutamate(1-) + NADP+ <=> ammonium + H+ + 2-oxoglutarate + NADPH | mitochondrion | 1.4.1.13, 1.4.1.3, 1.4.1.4 | Glud1 | -
glutathione oxidoreductase | H+ + NADPH + oxidized glutathione => 2 reduced glutathione + NADP+ | cytosol | - | Gsr | -
glutathione oxidoreductase | H+ + NADPH + oxidized glutathione => NADP+ + 2 reduced glutathione | mitochondrion | 1.8.1.7 | Gsr | -
4-Aminobutyraldehyde:NAD+ oxidoreductase Urea cycle and metabolism of amino groups EC:1.2.1.3 | h2o + NADP+ + 4-aminobutanal <=> 2 H+ + NADPH + 4-aminobutanoate | mitochondrion | - | LOC100757658 or Aldh2 or Aldh1b1 or Aldh9a1 or Aldh7a1 | -
glutamine synthetase | atp c10h12n5o13p3 + ammonium + l-glutamate(1-) => H+ + l-glutamine + phosphate + adp c10h12n5o10p2 | cytosol | 6.3.1.2 | Glul or LOC100689337 | -
glutaminase | h2o + l-glutamine => ammonium + l-glutamate(1-) | cytosol | 1.4.1.13, 1.4.7.1, 3.5.1.2 | Gls | -
Glutamate Decarboxylase | H+ + l-glutamate(1-) => co2 + 4-aminobutanoate | cytosol | 4.1.1.15 | Gad1 or Gad2 | -

Genes: Glul, LOC100689337, Gad1, Gad2, Glud1, Gls, Gls2, Gsr, LOC100757658, Aldh2, Aldh1b1, Aldh9a1, Aldh7a1

Subsystem: GLUTAMATE METABOLISM